SRR9274781.asm1 (Gibbons-Lab/2021_microbiome_course_data): genome-scale metabolic model of an organism or community that the file does not name
File SRR9274781.asm1.xml.gz in the GitHub repository Gibbons-Lab/2021_microbiome_course_data.
Description: This model was built with CarveMe version 1.5.1

The model has 2590 reactions, 1575 metabolites and 775 genes. Metabolites by compartment: cytosol 1047, periplasm 273, extracellular space 255.
The model file names no subsystems; reactions are grouped by the subsystem or pathway that their identifiers have in BiGG, VMH, KEGG or MetaCyc, so a group may be only a fragment of its pathway.

Subsystems (reactions, genes):
- Exchange and demand reactions: 249, 0
- Transport, Inner Membrane: 223, 74
- Transport: 139, 92
- Alternate Carbon Metabolism: 131, 113
- Nucleotide Salvage Pathway: 116, 70
- Cofactor and Prosthetic Group Biosynthesis: 115, 115
- Transport, Outer Membrane Porin: 110, 4
- Glycerophospholipid metabolism: 102, 19
- PHAs Metabolism: 94, 3
- Inorganic Ion Transport and Metabolism: 60, 52
- Transport, Outer Membrane: 53, 9
- Reactions with no subsystem: 46, 34
- Nucleotide Metabolism: 46, 17
- Cell Envelope Biosynthesis: 43, 39
- Transport, extracellular: 41, 33
- Arginine and proline metabolism: 40, 26
- Amino Acid Metabolism: 34, 24
- Fatty Acid Metabolism: 32, 12
- Murein Recycling: 29, 16
- Glycolysis / Gluconeogenesis: 29, 46
- Purine and Pyrimidine Biosynthesis: 28, 35
- Methionine Metabolism: 28, 19
- Oxidative Phosphorylation: 25, 33
- Membrane Lipid Metabolism: 24, 12
- Valine, leucine, and isoleucine metabolism: 23, 19
- Cofactor and Prosthetic Group Metabolism: 23, 25
- Tyrosine, Tryptophan, and Phenylalanine Metabolism: 22, 30
- Folate Metabolism: 19, 23
- Pyrimidine metabolism: 19, 8
- Pyruvate metabolism: 18, 24
- Histidine metabolism: 18, 20
- Butanoate metabolism: 17, 18
- Amino acids and related molecules: 17, 12
- Transport, solvent extrusion: 17, 7
- Cysteine Metabolism: 16, 25
- Threonine and Lysine Metabolism: 16, 20
- Citric Acid Cycle: 15, 15
- Pentose phosphate pathway: 15, 20
- Glycine and Serine Metabolism: 14, 20
- Nitrogen metabolism: 12, 9
- Murein Biosynthesis: 11, 5
- Purine metabolism: 11, 7
- Xenobiotic tolerance: 11, 4
- Carbohydrates and related molecules: 10, 6
- ATP-driven transport: 10, 7
- Alanine and Aspartate Metabolism: 9, 18
- Lipid Metabolism: 9, 5
- Glycine, serine and threonine metabolism: 9, 10
- Alternate Carbon and Nitrogen source, Amines and Polyamines Metabolism: 9, 3
- Valine, leucine and isoleucine degradation: 9, 5
- Nucleotides: 8, 8
- Iron uptake and metabolism: 8, 2
- Polyprenyl Metabolism: 8, 4
- Glutamate metabolism: 8, 17
- Metabolite Repair: 8, 2
- Central Metabolism: 7, 9
- Nucleotides and nucleic acids: 7, 3
- Alternate Carbon, Levulinate Metabolism: 7, 2
- Fructose and mannose metabolism: 7, 9
- Carbohydrate Metabolism: 7, 5
- Lipids: 7, 7
- Vitamins and Cofactor Biosynthesis: 7, 5
- Transport of unknown mechanism: 7, 1
- Aromatic Compound degradation: 7, 7
- Starch and sucrose metabolism: 7, 7
- Fatty acid activation: 7, 8
- Mannan Metabolism: 7, 1
- Fatty Acid Degradation: 6, 9
- Propanoate metabolism: 6, 7
- Galactose metabolism: 6, 5
- NAD Metabolism: 6, 4
- Aromatic Compounds Degradation, B Ketoadipate pathway: 5, 0
- Transport, ABC system: 5, 4
- Glyoxylate Metabolism: 5, 4
- Lysine biosynthesis: 5, 4
- Methylglyoxal Metabolism: 5, 6
- Energy Production and Conversion: 5, 4
- Redox Metabolism: 5, 7
- Pyrimidine catabolism: 5, 5
- Secondary transporters: 5, 6
- 4 hydroxyphenylacetate catabolism: 5, 1
- Folate biosynthesis: 5, 3
- Xylan Metabolism: 5, 3
- Anaplerotic Reactions: 5, 6
- Selenoamino acid metabolism: 4, 5
- Alginate biosynthesis: 4, 2
- Heavy Metal Tolerance: 4, 2
- Glyoxylate and dicarboxylate metabolism: 4, 6
- Sterol Biosynthesis: 4, 1
- Fatty acid synthesis: 4, 7
- TCA cycle: 4, 9
- Terpenoid backbone biosynthesis: 4, 3
- Riboflavin metabolism: 3, 7
- Thiamine metabolism: 3, 2
- Sulfur metabolism: 3, 3
- Other Amino Acid Metabolism: 3, 2
- Phenylalanine, tyrosine and tryptophan biosynthesis: 3, 3
- Nicotinate and nicotinamide metabolism: 3, 2
- Membrane bioenergetics: 3, 4
- One carbon pool by folate: 3, 4
- Stickland Reaction: 3, 2
- Inositol phosphate metabolism: 3, 4
- Pantothenate and CoA biosynthesis: 2, 2
- Ubiquinone and other terpenoid-quinone biosynthesis: 2, 2
- Benzoate degradation: 2, 1
- Aromatic Acid Breakdown: 2, 2
- aminophosphonate metabolism: 2, 2
- Phosphonate and phosphinate metabolism: 2, 2
- Coenzymes and prosthetic groups: 2, 2
- Purine metabolism (De novo): 2, 3
- Glycerolipid metabolism: 2, 3
- Tryptophan metabolism: 2, 4
- beta-Alanine metabolism: 2, 2
- Aromatic Compounds Degradation, Phenylacetyl CoA Catabolom: 2, 1
- Alternate Carbon, Ascorbate and Aldarate Metabolism: 2, 0
- Phosphate and sulfur: 2, 0
- Oxidoreduction of electron transfer metabolites: 2, 2
- Cholesterol metabolism: 2, 5
- Putative Transporters: 2, 2
- Glucan Metabolism: 2, 1
- Glutathione metabolism: 2, 2
- Nitrite metabolism: 2, 2
- Tyrosine metabolism: 2, 1
- Amino acid metabolism: Valine, Leucine and Isoleucine biosynthesis: 2, 1
- Channel-type facilitator: 2, 5
- Cell Wall/Membrane/Envelope Metabolism: 2, 2
- Biomass and maintenance functions: 2, 2
- Inorganic polyphosphates metabolism: 2, 1
- Aminosugar metabolism: 2, 4
- Alternate Carbon: 1, 1
- Urea cycle and metabolism of amino groups: 1, 1
- Cofactor and Prosthetic Group Biosynthesis, Thiamine Metabolism: 1, 0
- PHB byosynthesis: 1, 1
- Pentose and glucuronate interconversions: 1, 1
- Alternate Carbon, Butanediol Metabolism: 1, 1
- Vitamins & Cofactor Biosynthesis: 1, 0
- Amino acid metabolism: Cysteine and Methionine metabolism: 1, 1
- IMP Biosynthesis: 1, 3
- 1 2 Propanediol Catabolism: 1, 2
- Lysine degradation: 1, 0
- Alanine, aspartate and glutamate metabolism: 1, 1
- Cell Envelope Biosynthesis, Cellulose Metabolism: 1, 1
- Other function: 1, 1
- Alternate Carbon and Nitrogen source, D Amino acids Metabolism: 1, 0
- Alternate Carbon and Nitrogen source, Ectoine Metabolism: 1, 0
- Pyrimidine Biosynthesis: 1, 1
- Methionine Salvage: 1, 0
- Energy Metabolism: 1, 2
- Methane metabolism: 1, 2
- Vitamin B12 and protoheme metabolism: 1, 1
- Photorespiration/Glyoxylate Degredation: 1, 1
- Calvin cycle/Pentose phosphate pathway: 1, 0
- Phenylacetyl-CoA pathway: 1, 1
- Teichoic acid biosynthesis: 1, 2
- Sulfite metabolism: 1, 0
- Citrate cycle (TCA cycle): 1, 1
- Fatty acid elongation: 1, 5
- Laminarine Metabolism: 1, 1
- Membrane Metabolism: 1, 1
- Photosynthesis: 1, 1
- Cofactor and Prosthetic Group Biosynthesis, Terpenoid backbone biosynthesis: 1, 1
- Inositol Metabolism: 1, 1
- Cofactor biosynthesis: Folate biosynthesis: 1, 2
- Respiratory chain: 1, 6
- Other: 1, 0
- Gluconeogenesis: 1, 0
- Vitamin B6 metabolism: 1, 0
- Phenylalanine metabolism: 1, 0
- CoA Biosynthesis: 1, 1
- Translation: 1, 1
- ROS Detoxification: 1, 1
- Glycogen and sucrose metabolism: 1, 1
- FUM transport: 1, 1
- Thiamin Biosynthesis: 1, 1

Biomass reaction Biomass reaction: 0.000223 10-Formyltetrahydrofolate + 0.513689 L-Alanine + 0.000223 S-Adenosyl-L-methionine + 0.295792 L-Arginine + 0.241055 L-Asparagine + 0.241055 L-Aspartate + 54.1248 ATP + 0.005205 Calcium + 0.005205 Chloride + 0.000576 Coenzyme A + 0.0001 Co2+ + 0.133508 CTP + 0.000709 Copper + 0.09158 L-Cysteine + 0.026166 DATP + 0.027017 DCTP + 0.027017 DGTP + 0.026166 DTTP + 0.000223 Flavin adenine dinucleotide oxidized + 0.006715 Fe2+ + 0.007808 Iron (Fe3+) + 0.26316 L-Glutamine + 0.26316 L-Glutamate + 0.612638 Glycine + 0.215096 GTP + 48.6015 H2O + 0.094738 L-Histidine + 0.290529 L-Isoleucine + 0.195193 Potassium + 0.450531 L-Leucine + 0.343161 L-Lysine + 0.153686 L-Methionine + 0.008675 Magnesium + 0.000223 5,10-Methylenetetrahydrofolate + 0.000691 Manganese + 0.0001 Menaquinol 8 + 0.001831 Nicotinamide adenine dinucleotide + 0.000447 Nicotinamide adenine dinucleotide phosphate + 0.185265 L-Phenylalanine + 0.221055 L-Proline + 0.000223 Pyridoxal 5'-phosphate + 0.000223 Riboflavin C17H20N4O6 + 0.215792 L-Serine + 0.004338 Sulfate + 0.000223 5,6,7,8-Tetrahydrofolate + 0.000223 Thiamine diphosphate + 0.253687 L-Threonine + 0.056843 L-Tryptophan + 0.137896 L-Tyrosine + 0.1 Undecaprenyl-diphospho-N-acetylmuramoyl-(N-acetylglucosamine)-L-ala-D-glu-meso-2,6-diaminopimeloyl-D-ala-D-ala + 0.144104 UTP + 0.423162 L-Valine + 0.000341 Zinc => 53.95 ADP + 53.95 H+ + 53.9457 Phosphate + 0.773903 Diphosphate